Path2Models BMID000000140746: Arginine and proline metabolism
Organism: Citrobacter rodentium (strain ICC168)
62 reactions and 94 genes.
The model assigns no subsystems; reactions are grouped by the KEGG pathway of their KEGG reaction, so a group may be only a fragment of its pathway. Arrows are two-way because the pipeline did not curate directions.

1. L-Glutamate:ammonia ligase (ADP-forming), EC 6.3.1.2
   H(+) + L-glutamine zwitterion + ADP + phosphate <=> NH4(+) + ATP + L-glutamate  (intracellular)
   Genes: ROD_38911 or ROD_15191 or MetaCyc_GJIG_3925_MONOMER

2. L-Glutamate:NADP+ oxidoreductase (deaminating), EC 1.4.1.13, 1.4.1.2, 1.4.1.3, 1.4.1.4
   H2O + NADP(+) + L-glutamate <=> H(+) + NH4(+) + 2-oxoglutarate + NADPH  (intracellular)
   Genes: ROD_12971 or ROD_09971 or ROD_46041 or ROD_46051 or MetaCyc_GJIG_4656_MONOMER or MetaCyc_GJIG_1311_MONOMER or MetaCyc_GJIG_4657_MONOMER

3. N2-Acetyl-L-ornithine:2-oxoglutarate aminotransferase, EC 2.6.1.11
   2-oxoglutarate + N(2)-acetyl-L-ornithine zwitterion <=> 2-acetamido-5-oxopentanoate + L-glutamate  (intracellular)
   Genes: ROD_44501 or MetaCyc_GJIG_1323_MONOMER

4. N-acetyl-L-glutamate-5-semialdehyde:NADP+ 5-oxidoreductase (phosphrylating), EC 1.2.1.38
   H(+) + N-acetyl-L-gamma-glutamyl phosphate(3-) + NADPH <=> 2-acetamido-5-oxopentanoate + NADP(+) + phosphate  (intracellular)
   Genes: ROD_37871 or MetaCyc_GJIG_3821_MONOMER

5. (S)-1-pyrroline-5-carboxylate:NADP+ oxidoreductase, EC 1.5.1.12
   2 H2O + (S)-1-pyrroline-5-carboxylate + NADP(+) <=> H(+) + NADPH + L-glutamate  (intracellular)
   Genes: ROD_10681 or MetaCyc_GJIG_1093_MONOMER

6. L-Glutamine amidohydrolase, EC 1.4.1.13, 1.4.7.1, 3.5.1.2, 3.5.1.38, 4.3.3.6, 6.3.5.4, 6.3.5.5
   H2O + L-glutamine zwitterion <=> NH4(+) + L-glutamate  (intracellular)
   Genes: ROD_15191 or ROD_38911 or MetaCyc_GJIG_4656_MONOMER or MetaCyc_GJIG_40_MONOMER or MetaCyc_GJIG_41_MONOMER or MetaCyc_GJIG_694_MONOMER or MetaCyc_GJIG_1538_MONOMER or MetaCyc_GJIG_4657_MONOMER

7. (S)-1-pyrroline-5-carboxylate:NAD+ oxidoreductase, EC 1.5.1.-, 1.5.1.12
   2 H2O + (S)-1-pyrroline-5-carboxylate + NAD(+) <=> H(+) + NADH(2-) + L-glutamate  (intracellular)
   Genes: ROD_10681

8. acetyl-CoA:L-glutamate N-acetyltransferase, EC 2.1.4.1, 2.3.1.1
   H(+) + CoA + N-acetyl-L-glutamate(2-) <=> acetyl-CoA(4-) + L-glutamate  (intracellular)
   Genes: ROD_28601 or MetaCyc_GJIG_2901_MONOMER

9. acetyl-CoA:putrescine N-acetyltransferase, EC 2.3.1.57
   H(+) + N-acetylputrescinium + CoA <=> putrescine + acetyl-CoA(4-)  (intracellular)
   Genes: ROD_14791 or MetaCyc_GJIG_1498_MONOMER

10. S-adenosylmethioninamine:putrescine 3-aminopropyltransferase, EC 2.5.1.16
   H(+) + spermidine(3+) + 5'-S-methyl-5'-thioadenosine <=> putrescine + S-adenosylmethioninaminium  (intracellular)
   Genes: ROD_01321 or MetaCyc_GJIG_139_MONOMER

11. S-adenosyl-L-methionine carboxy-lyase [(5-deoxy-5-adenosyl)(3-aminopropyl)methylsulfonium-forming], EC 4.1.1.50
   H(+) + S-adenosyl-L-methionine <=> CO(2) + S-adenosylmethioninaminium  (intracellular)
   Genes: ROD_01311 or MetaCyc_GJIG_138_MONOMER

12. S-adenosylmethioninamine:spermidine 3-aminopropyltransferase, EC 2.5.1.16, 2.5.1.22
   H(+) + 5'-S-methyl-5'-thioadenosine + spermine(4+) <=> spermidine(3+) + S-adenosylmethioninaminium  (intracellular)
   Genes: ROD_01321

13. Urea amidohydrolase, EC 3.5.1.5
   2 H(+) + urea + H2O <=> CO(2) + 2 NH4(+)  (intracellular)
   Genes: ROD_36101 or ROD_36111 or ROD_36121 or MetaCyc_GJIG_3633_MONOMER or MetaCyc_GJIG_3634_MONOMER or MetaCyc_GJIG_3635_MONOMER

14. ATP:carbamate phosphotransferase, EC 2.7.2.2
   2 H(+) + carbamoyl phosphate(2-) + ADP <=> CO(2) + NH4(+) + ATP  (intracellular)
   Genes: ROD_33991 or ROD_50691 or MetaCyc_GJIG_3425_MONOMER or MetaCyc_GJIG_5109_MONOMER

15. L-arginine carboxy-lyase (agmatine-forming), EC 4.1.1.19
   H(+) + L-argininium(1+) <=> CO(2) + agmatinium(2+)  (intracellular)
   Genes: ROD_50481 or MetaCyc_GJIG_5089_MONOMER

16. Agmatine amidinohydrolase, EC 3.5.3.11
   H2O + agmatinium(2+) <=> urea + putrescine  (intracellular)
   Genes: ROD_50491 or MetaCyc_GJIG_5090_MONOMER

17. L-ornithine carboxy-lyase (putrescine-forming), EC 4.1.1.17
   H(+) + L-ornithinium(1+) <=> putrescine + CO(2)  (intracellular)
   Genes: ROD_06991 or ROD_50221 or MetaCyc_GJIG_717_MONOMER or MetaCyc_GJIG_5063_MONOMER

18. N2-succinyl-L-arginine iminohydrolase (decarboxylating), EC 2.6.1.69, 3.5.3.23
   2 H(+) + N(2)-(3-carboxylatopropionyl)-L-arginine(1-) + 2 H2O <=> N(2)-succinyl-L-ornithinate(1-) + CO(2) + 2 NH4(+)  (intracellular)
   Genes: ROD_13121 or MetaCyc_GJIG_1326_MONOMER

19. Carbon-dioxide:ammonia ligase (ADP-forming,carbamate-phosphorylating), EC 6.3.4.16
   3 H(+) + carbamoyl phosphate(2-) + 2 ADP + phosphate <=> CO(2) + NH4(+) + H2O + 2 ATP  (intracellular)
   Genes: ROD_33991 or ROD_50691

20. urea-1-carboxylate amidohydrolase, EC 3.5.1.54
   3 H(+) + urea-1-carboxylate + H2O <=> 2 CO(2) + 2 NH4(+)  (intracellular)
   Genes: MetaCyc_GJIG_730_MONOMER or MetaCyc_GJIG_731_MONOMER

21. R07415, EC 1.4.3.-
   gamma-L-glutamylputrescinium(1+) + H2O + dioxygen <=> gamma-glutamyl-gamma-aminobutyraldehyde + NH4(+) + hydrogen peroxide  (intracellular)
   Genes: ROD_03601 or MetaCyc_GJIG_376_MONOMER

22. R07417, EC 1.2.1.-
   H(+) + H(+) + NADH(2-) + 4-(L-gamma-glutamylamino)butanoate <=> gamma-glutamyl-gamma-aminobutyraldehyde + H2O + NAD(+)  (intracellular)
   Genes: ROD_03591

23. R07418, EC 1.2.1.-
   2 H(+) + 4-(L-gamma-glutamylamino)butanoate + NADPH <=> gamma-glutamyl-gamma-aminobutyraldehyde + H2O + NADP(+)  (intracellular)
   Genes: ROD_03591 or MetaCyc_GJIG_375_MONOMER

24. L-Proline:NADP+ 5-oxidoreductase, EC 1.5.1.2
   2 H(+) + (S)-1-pyrroline-5-carboxylate + NADPH <=> L-proline + NADP(+)  (intracellular)
   Genes: ROD_04301 or ROD_10681 or MetaCyc_GJIG_445_MONOMER

25. trans-4-Hydroxy-L-proline:NADP+ 5-oxidoreductase, EC 1.5.1.12, 1.5.1.2
   H(+) + H(+) + NADPH + 1-pyrroline-3-hydroxy-5-carboxylate <=> NADP(+) + trans-4-hydroxy-L-proline zwitterion  (intracellular)
   Genes: ROD_04301

26. trans-4-Hydroxy-L-proline:NAD+ 5-oxidoreductase, EC 1.5.1.12, 1.5.1.2
   H(+) + H(+) + NADH(2-) + 1-pyrroline-3-hydroxy-5-carboxylate <=> NAD(+) + trans-4-hydroxy-L-proline zwitterion  (intracellular)
   Genes: ROD_04301

27. trans-4-Hydroxy-L-proline 2-epimerase, EC 5.1.1.8
   cis-4-hydroxy-D-proline zwitterion <=> trans-4-hydroxy-L-proline zwitterion  (intracellular)
   Genes: ROD_25441 or MetaCyc_GJIG_2574_MONOMER

28. trans-4-Hydroxy-L-proline:(acceptor) oxidoreductase, EC 1.5.-.-, 1.5.1.12, 1.5.99.8
   H(+) + FADH2 + 1-pyrroline-3-hydroxy-5-carboxylate <=> trans-4-hydroxy-L-proline zwitterion + FAD  (intracellular)
   Genes: ROD_04301

29. L-Proline:NAD+ 5-oxidoreductase, EC 1.5.1.2, 1.5.99.8
   H(+) + H(+) + NADH(2-) + (S)-1-pyrroline-5-carboxylate <=> L-proline + NAD(+)  (intracellular)
   Genes: ROD_04301 or ROD_10681

30. L-1-Pyrroline-3-hydroxy-5-carboxylate:NAD+ oxidoreductase, EC 1.5.1.-, 1.5.1.12
   2 H2O + NAD(+) + 1-pyrroline-3-hydroxy-5-carboxylate <=> H(+) + NADH(2-) + 4-hydroxy-L-glutamate(1-)  (intracellular)
   Genes: ROD_10681 or MetaCyc_GJIG_1093_MONOMER

31. L-1-Pyrroline-3-hydroxy-5-carboxylate:NADP+ oxidoreductase, EC 1.5.1.12
   2 H2O + NADP(+) + 1-pyrroline-3-hydroxy-5-carboxylate <=> H(+) + 4-hydroxy-L-glutamate(1-) + NADPH  (intracellular)
   Genes: ROD_10681

32. L-erythro-4-Hydroxyglutamate:NAD+ oxidoreductase, EC 1.5.1.12, 1.5.99.8
   H2O + L-4-hydroxyglutamate semialdehyde + NAD(+) <=> 2 H(+) + NADH(2-) + 4-hydroxy-L-glutamate(1-)  (intracellular)
   Genes: ROD_10681

33. L-erythro-4-hydroxyglutamate:2-oxoglutarate aminotransferase, EC 2.6.1.1, 2.6.1.23
   2-oxoglutarate + 4-hydroxy-L-glutamate(1-) <=> L-glutamate + D-4-hydroxy-2-oxoglutarate  (intracellular)
   Genes: ROD_09971

34. D-4-Hydroxy-2-oxoglutarate glyoxylate-lyase, EC 4.1.1.3, 4.1.2.14, 4.1.3.16
   pyruvate + glyoxylate <=> D-4-hydroxy-2-oxoglutarate  (intracellular)
   Genes: ROD_18901

35. D-Aspartate:2-oxoglutarate aminotransferase, EC 2.6.1.21
   4-hydroxy-L-glutamate(1-) + oxaloacetate <=> D-4-hydroxy-2-oxoglutarate + D-aspartate(1-)  (intracellular)
   Genes: ROD_09971

36. N2-succinyl-L-ornithine:2-oxoglutarate 5-aminotransferase, EC 2.6.1.81
   N(2)-succinyl-L-ornithinate(1-) + 2-oxoglutarate <=> N-succinyl-L-glutamic 5-semialdehyde(2-) + L-glutamate  (intracellular)
   Genes: ROD_13091 or MetaCyc_GJIG_1323_MONOMER

37. N-succinyl-L-glutamate amidohydrolase, EC 3.5.1.96
   succinate(2-) + L-glutamate <=> N-(3-carboxylatopropanoyl)-L-glutamate(3-) + H2O  (intracellular)
   Genes: ROD_13131 or MetaCyc_GJIG_1327_MONOMER

38. N-succinyl-L-glutamate 5-semialdehyde:NAD+ oxidoreductase, EC 1.2.1.71
   2 H(+) + NADH(2-) + N-(3-carboxylatopropanoyl)-L-glutamate(3-) <=> N-succinyl-L-glutamic 5-semialdehyde(2-) + H2O + NAD(+)  (intracellular)
   Genes: ROD_13111 or MetaCyc_GJIG_1537_MONOMER or MetaCyc_GJIG_2579_MONOMER or MetaCyc_GJIG_4274_MONOMER or MetaCyc_GJIG_1325_MONOMER

39. L-Glutamate 5-semialdehyde:NAD+ oxidoreductase, EC 1.5.1.12
   H2O + L-glutamic 5-semialdehyde zwitterion + NAD(+) <=> 2 H(+) + NADH(2-) + L-glutamate  (intracellular)
   Genes: ROD_10681

40. ATP:L-glutamate 5-phosphotransferase, EC 2.7.2.11
   ATP + L-glutamate <=> L-gamma-glutamyl phosphate(2-) + ADP  (intracellular)
   Genes: ROD_03371 or MetaCyc_GJIG_352_MONOMER

41. L-glutamate-5-semialdehyde:NADP+ 5-oxidoreductase (phosphorylating), EC 1.2.1.41
   H(+) + L-gamma-glutamyl phosphate(2-) + NADPH <=> L-glutamic 5-semialdehyde zwitterion + NADP(+) + phosphate  (intracellular)
   Genes: ROD_03381 or MetaCyc_GJIG_353_MONOMER

42. R03314
   H(+) + H2O + (S)-1-pyrroline-5-carboxylate <=> L-glutamic 5-semialdehyde zwitterion  (intracellular)

43. glutamate putrescine ligase, EC 6.3.1.11
   H(+) + gamma-L-glutamylputrescinium(1+) + ADP + phosphate <=> putrescine + ATP + L-glutamate  (intracellular)
   Genes: ROD_03561 or MetaCyc_GJIG_372_MONOMER

44. 4-(Glutamylamino)butanoate amidohydrolase, EC 3.5.1.94
   4-(L-gamma-glutamylamino)butanoate + H2O <=> 4-aminobutanoate + L-glutamate  (intracellular)
   Genes: ROD_03571 or MetaCyc_GJIG_373_MONOMER

45. 4-aminobutanal:NAD+ 1-oxidoreductase, EC 1.2.1.-, 1.2.1.19, 1.2.1.3
   H2O + 4-ammoniobutanal + NAD(+) <=> 2 H(+) + NADH(2-) + 4-aminobutanoate  (intracellular)
   Genes: ROD_15901 or MetaCyc_GJIG_1608_MONOMER

46. L-glutamate:NAD+ oxidoreductase (deaminating), EC 1.4.1.2, 1.4.1.3, 1.4.1.4
   H2O + NAD(+) + L-glutamate <=> H(+) + NADH(2-) + NH4(+) + 2-oxoglutarate  (intracellular)
   Genes: ROD_12971 or ROD_09971 or ROD_46041 or ROD_46051

47. putrescine:2-oxoglutarate aminotransferase, EC 2.6.1.29, 2.6.1.82
   putrescine + 2-oxoglutarate <=> 4-ammoniobutanal + L-glutamate  (intracellular)
   Genes: ROD_48051 or MetaCyc_GJIG_4857_MONOMER

48. N2-Acetyl-L-ornithine:L-glutamate N-acetyltransferase, EC 2.3.1.35
   L-ornithinium(1+) + N-acetyl-L-glutamate(2-) <=> N(2)-acetyl-L-ornithine zwitterion + L-glutamate  (intracellular)
   Genes: ROD_37881

49. N2-Acetyl-L-ornithine amidohydrolase, EC 3.5.1.14, 3.5.1.16
   H2O + N(2)-acetyl-L-ornithine zwitterion <=> L-ornithinium(1+) + acetate  (intracellular)
   Genes: ROD_37881 or MetaCyc_GJIG_3822_MONOMER

50. Carbamoyl-phosphate:L-ornithine carbamoyltransferase, EC 2.1.3.3
   H(+) + L-citrulline zwitterion + phosphate <=> L-ornithinium(1+) + carbamoyl phosphate(2-)  (intracellular)
   Genes: ROD_33201 or MetaCyc_GJIG_3429_MONOMER or MetaCyc_GJIG_3350_MONOMER

51. N-acetyl-L-citrulline amidohydrolase, EC 3.5.1.16, 3.5.1.-
   H2O + N-acetyl-L-citrullinate <=> L-citrulline zwitterion + acetate  (intracellular)
   Genes: ROD_37881 or MetaCyc_GJIG_3822_MONOMER

52. N-Acetylputrescine acetylhydrolase, EC 3.5.1.62
   putrescine + acetate <=> N-acetylputrescinium + H2O  (intracellular)
   Genes: ROD_14791

53. L-Citrulline:L-aspartate ligase (AMP-forming), EC 6.3.4.5
   H(+) + diphosphate(3-) + AMP + (N(omega)-L-arginino)succinate(1-) <=> L-citrulline zwitterion + ATP + L-aspartate(1-)  (intracellular)
   Genes: ROD_46601 or MetaCyc_GJIG_4714_MONOMER

54. N4-Acetylaminobutanal:NAD+ oxidoreductase, EC 1.2.1.3
   2 H(+) + NADH(2-) + 4-acetamidobutanoate <=> 4-acetamidobutanal + H2O + NAD(+)  (intracellular)
   Genes: MetaCyc_GJIG_1537_MONOMER or MetaCyc_GJIG_2579_MONOMER or MetaCyc_GJIG_4274_MONOMER

55. Creatinine iminohydrolase, EC 3.5.4.1, 3.5.4.21
   H(+) + creatinine + H2O <=> NH4(+) + N-methylhydantoin  (intracellular)
   Genes: ROD_46021

56. 1-Pyrroline-4-hydroxy-2-carboxylate aminohydrolase (decyclizing), EC 3.5.4.22
   H(+) + 4-hydroxy-1-pyrroline-2-carboxylate + H2O <=> NH4(+) + 2,5-dioxopentanoate  (intracellular)
   Genes: MetaCyc_GJIG_2578_MONOMER

57. L-proline:(acceptor) oxidoreductase, EC 1.5.99.8
   H(+) + AH2 + (S)-1-pyrroline-5-carboxylate <=> L-proline + an oxidized electron acceptor  (intracellular)
   Genes: ROD_10681 or ROD_04301

58. proline racemase, EC 5.1.1.4
   D-proline zwitterion <=> L-proline  (intracellular)

59. ATP:N-acetyl-L-glutamate 5-phosphotransferase, EC 2.7.2.8
   ATP + N-acetyl-L-glutamate(2-) <=> N-acetyl-L-gamma-glutamyl phosphate(3-) + ADP  (intracellular)
   Genes: ROD_37861 or MetaCyc_GJIG_3820_MONOMER

60. succinyl-CoA:L-arginine N2-succinyltransferase, EC 2.3.1.109
   H(+) + CoA + N(2)-(3-carboxylatopropionyl)-L-arginine(1-) <=> L-argininium(1+) + succinyl-CoA(5-)  (intracellular)
   Genes: ROD_13101

61. 2-(Nomega-L-arginino)succinate arginine-lyase (fumarate-forming), EC 4.3.2.1
   L-argininium(1+) + fumarate(2-) <=> (N(omega)-L-arginino)succinate(1-)  (intracellular)
   Genes: ROD_37851 or MetaCyc_GJIG_3819_MONOMER

62. Creatinine amidohydrolase, EC 3.5.2.10
   creatinine + H2O <=> creatine zwitterion  (intracellular)
   Genes: ROD_15291

Genes: ROD_36101, ROD_36111, ROD_36121, MetaCyc_GJIG_3633_MONOMER, MetaCyc_GJIG_3634_MONOMER, MetaCyc_GJIG_3635_MONOMER, ROD_33991, ROD_50691, MetaCyc_GJIG_3425_MONOMER, MetaCyc_GJIG_5109_MONOMER, ROD_46601, MetaCyc_GJIG_4714_MONOMER, ROD_37851, MetaCyc_GJIG_3819_MONOMER, ROD_12971, ROD_09971, ROD_46041, ROD_46051, MetaCyc_GJIG_4656_MONOMER, MetaCyc_GJIG_1311_MONOMER, MetaCyc_GJIG_4657_MONOMER, ROD_38911, ROD_15191, MetaCyc_GJIG_3925_MONOMER, MetaCyc_GJIG_40_MONOMER, MetaCyc_GJIG_41_MONOMER, MetaCyc_GJIG_694_MONOMER, MetaCyc_GJIG_1538_MONOMER, ROD_10681, MetaCyc_GJIG_1093_MONOMER, ROD_01321, MetaCyc_GJIG_139_MONOMER, ROD_01311, MetaCyc_GJIG_138_MONOMER, ROD_33201, MetaCyc_GJIG_3429_MONOMER, MetaCyc_GJIG_3350_MONOMER, ROD_28601, MetaCyc_GJIG_2901_MONOMER, ROD_37861, MetaCyc_GJIG_3820_MONOMER, ROD_37871, MetaCyc_GJIG_3821_MONOMER, ROD_44501, MetaCyc_GJIG_1323_MONOMER, ROD_37881, MetaCyc_GJIG_3822_MONOMER, ROD_04301, MetaCyc_GJIG_445_MONOMER, ROD_18901, ROD_50481, MetaCyc_GJIG_5089_MONOMER, ROD_50491, MetaCyc_GJIG_5090_MONOMER, ROD_13101, ROD_13121, MetaCyc_GJIG_1326_MONOMER, ROD_13091, ROD_13111, MetaCyc_GJIG_1537_MONOMER, MetaCyc_GJIG_2579_MONOMER, MetaCyc_GJIG_4274_MONOMER, MetaCyc_GJIG_1325_MONOMER, ROD_13131, MetaCyc_GJIG_1327_MONOMER, ROD_06991, ROD_50221, MetaCyc_GJIG_717_MONOMER, MetaCyc_GJIG_5063_MONOMER, ROD_03371, MetaCyc_GJIG_352_MONOMER, ROD_03381, MetaCyc_GJIG_353_MONOMER, ROD_03561, MetaCyc_GJIG_372_MONOMER, ROD_03601, MetaCyc_GJIG_376_MONOMER, ROD_03591, MetaCyc_GJIG_375_MONOMER, ROD_03571, MetaCyc_GJIG_373_MONOMER, ROD_48051, MetaCyc_GJIG_4857_MONOMER, ROD_15901, MetaCyc_GJIG_1608_MONOMER, ROD_14791, MetaCyc_GJIG_1498_MONOMER, ROD_15291, ROD_25441, MetaCyc_GJIG_2574_MONOMER, ROD_46021, MetaCyc_GJIG_730_MONOMER, MetaCyc_GJIG_731_MONOMER, MetaCyc_GJIG_2578_MONOMER